mergedModel (LewisLabUCSD/celegans_reconciliation): Pentose and Glucuronate Interconversions
Organism: Caenorhabditis elegans
4 reactions and 2 genes.

1. L-xylulose reductase (R_XYLUR_n), EC 1.1.1.10
   L-xylulose + H+ + NADPH => Xylitol + NADP+  (nucleus)
   Genes: dhs-21 [WBGene00000984]
   Note: Synonyms: xylitol dehydrogenase
proteins: R11D1.11
citations:

2. L-gulonate 3-dehydrogenase (R_GULN3D_c), EC 1.1.1.45
   L-Gulonate + NAD+ <=> 3-Dehydro-L-gulonate + H+ + NADH  (cytosol)
   Genes: Y71F9B.9 [WBGene00022130]
   Note: Synonyms: L-3-aldonate dehydrogenase
proteins: MONOMER909-4665
citations:

3. dehydro-L-gulonate decarboxylase (R_DGULND_c), EC 4.1.1.34
   3-Dehydro-L-gulonate + H+ => CO2 + L-xylulose  (cytosol)
   Note: Synonyms: keto-L-gulonate decarboxylase, 3-keto-L-gulonate decarboxylase,                          3-dehydro-L-gulonate carboxy-lyase
citations:

4. L-xylulose reductase (R_XYLUR_c), EC 1.1.1.10
   L-xylulose + H+ + NADPH => Xylitol + NADP+  (cytosol)
   Genes: dhs-21 [WBGene00000984]
   Note: Synonyms: xylitol dehydrogenase
proteins: R11D1.11
citations:

Genes: dhs-21, Y71F9B.9